Flavone and flavonol biosynthesis in Gardnerella vaginalis
Subsystem of 2702.445 (emmamglass/bacterialvaginosis_interactions), a genome-scale metabolic model of Gardnerella vaginalis. It holds 3 reactions.
The model file names no subsystems; reactions are grouped by the subsystem or pathway that their identifiers have in BiGG, VMH, KEGG or MetaCyc, so a group may be only a fragment of its pathway.

1. 3'-Phosphoadenylylsulfate:quercetin 3-sulfotransferase, EC 2.8.2.25
   3-phosphoadenylylsulfate + Quercetin -> Quercetin 3-sulfate + Adenosine 3-5-bisphosphate + H+  (cytosol)

2. 3'-Phosphoadenylylsulfate:quercetin-3-sulfate 3'-sulfotransferase, EC 2.8.2.26
   3-phosphoadenylylsulfate + Quercetin 3-sulfate -> Quercetin 3,3'-bissulfate + Adenosine 3-5-bisphosphate + H+  (cytosol)

3. Quercetin-3,3'-Bissulfate 7-Sulfotransferase, EC 2.8.2.28
   Quercetin 3,3'-bissulfate + 3-phosphoadenylylsulfate -> Adenosine 3-5-bisphosphate + H+ + Quercetin 3,3',7-trissulfate  (cytosol)